# Biosynthesis of secondary metabolites - Desulfovibrio sp. G11 (part 1 of 2)
KEGG pathway def01110
Organism: Desulfovibrio sp. G11 (Prokaryotes > Bacteria > Thermodesulfobacteriota > Desulfovibrio)
Derived from the reference map by orthology, which does not show that the pathway is active here.
Class: Pathway map

[Valine/isoleucine biosynthesis, pyruvate => valine / 2-oxobutanoate => isoleucine (module M00019, complete in this genome)]
Step 1: Pyruvate <=> (S)-2-Acetolactate. (S)-2-Acetolactate + CO2 <=> 2 Pyruvate (R00226, EC 2.2.1.6). Catalysed by acetolactate synthase I/II/III large subunit: ilvB (CNY67_02680), CNY67_09320; acetolactate synthase I/III small subunit: CNY67_02675.
Step 2: (S)-2-Acetolactate <=> 3-Hydroxy-3-methyl-2-oxobutanoic acid (R05071, EC 1.1.1.86). Catalysed by ketol-acid reductoisomerase: CNY67_02670.
Step 3: 3-Hydroxy-3-methyl-2-oxobutanoic acid <=> (R)-2,3-Dihydroxy-3-methylbutanoate. (R)-2,3-Dihydroxy-3-methylbutanoate + NADP+ <=> 3-Hydroxy-3-methyl-2-oxobutanoic acid + NADPH + H+ (R04440, EC 1.1.1.86). Catalysed by ketol-acid reductoisomerase: CNY67_02670.
* Alternative to steps 2-3: (S)-2-Acetolactate => (R)-2,3-Dihydroxy-3-methylbutanoate. (R)-2,3-Dihydroxy-3-methylbutanoate + NADP+ <=> (S)-2-Acetolactate + NADPH + H+ (R04439, EC 1.1.1.86). Catalysed by ketol-acid reductoisomerase: CNY67_02670.
Step 4: (R)-2,3-Dihydroxy-3-methylbutanoate <=> 3-Methyl-2-oxobutanoic acid. (R)-2,3-Dihydroxy-3-methylbutanoate <=> 3-Methyl-2-oxobutanoic acid + H2O (R04441, EC 4.2.1.9). Catalysed by dihydroxy-acid dehydratase: ilvD (CNY67_01530).
Step 5: 3-Methyl-2-oxobutanoic acid <=> L-Valine. L-Valine + 2-Oxoglutarate <=> 3-Methyl-2-oxobutanoic acid + L-Glutamate (R01214, EC 2.6.1.42). Catalysed by branched-chain amino acid aminotransferase: CNY67_01370, CNY67_14615.
Step 6: New starting compound: 2-Oxobutanoate <=> (S)-2-Aceto-2-hydroxybutanoate. Pyruvate + 2-Oxobutanoate <=> (S)-2-Aceto-2-hydroxybutanoate + CO2 (R08648, EC 2.2.1.6). Catalysed by acetolactate synthase I/II/III large subunit: ilvB, CNY67_09320; acetolactate synthase I/III small subunit: CNY67_02675.
Step 7: (S)-2-Aceto-2-hydroxybutanoate <=> (R)-3-Hydroxy-3-methyl-2-oxopentanoate (R05069, EC 1.1.1.86). Catalysed by ketol-acid reductoisomerase: CNY67_02670.
Step 8: (R)-3-Hydroxy-3-methyl-2-oxopentanoate <=> (R)-2,3-Dihydroxy-3-methylpentanoate. (R)-2,3-Dihydroxy-3-methylpentanoate + NADP+ <=> (R)-3-Hydroxy-3-methyl-2-oxopentanoate + NADPH + H+ (R05068, EC 1.1.1.86). Catalysed by ketol-acid reductoisomerase: CNY67_02670.
Step 9: (R)-2,3-Dihydroxy-3-methylpentanoate <=> (S)-3-Methyl-2-oxopentanoic acid. (R)-2,3-Dihydroxy-3-methylpentanoate <=> (S)-3-Methyl-2-oxopentanoic acid + H2O (R05070, EC 4.2.1.9). Catalysed by dihydroxy-acid dehydratase: ilvD.
Step 10: (S)-3-Methyl-2-oxopentanoic acid <=> L-Isoleucine. L-Isoleucine + 2-Oxoglutarate <=> (S)-3-Methyl-2-oxopentanoic acid + L-Glutamate (R02199, EC 2.6.1.42). Catalysed by branched-chain amino acid aminotransferase: CNY67_01370, CNY67_14615.

[C5 isoprenoid biosynthesis, non-mevalonate pathway (module M00096, complete in this genome)]
Step 1: D-Glyceraldehyde 3-phosphate + Pyruvate <=> 1-Deoxy-D-xylulose 5-phosphate. Pyruvate + D-Glyceraldehyde 3-phosphate <=> 1-Deoxy-D-xylulose 5-phosphate + CO2 (R05636, EC 2.2.1.7). Catalysed by 1-deoxy-D-xylulose-5-phosphate synthase: dxs (CNY67_05820).
Step 2: 1-Deoxy-D-xylulose 5-phosphate <=> 2-C-Methyl-D-erythritol 4-phosphate. 2-C-Methyl-D-erythritol 4-phosphate + NADP+ <=> 1-Deoxy-D-xylulose 5-phosphate + NADPH + H+ (R05688, EC 1.1.1.267). Catalysed by 1-deoxy-D-xylulose-5-phosphate reductoisomerase: CNY67_11795.
Step 3: 2-C-Methyl-D-erythritol 4-phosphate <=> 4-(Cytidine 5'-diphospho)-2-C-methyl-D-erythritol. 2-C-Methyl-D-erythritol 4-phosphate + CTP <=> 4-(Cytidine 5'-diphospho)-2-C-methyl-D-erythritol + Diphosphate (R05633, EC 2.7.7.60). Catalysed by 2-C-methyl-D-erythritol 4-phosphate cytidylyltransferase / 2-C-methyl-D-erythritol 2,4-cyclodiphosphate synthase: CNY67_08355.
Step 4: 4-(Cytidine 5'-diphospho)-2-C-methyl-D-erythritol <=> 2-Phospho-4-(cytidine 5'-diphospho)-2-C-methyl-D-erythritol. 4-(Cytidine 5'-diphospho)-2-C-methyl-D-erythritol + ATP <=> 2-Phospho-4-(cytidine 5'-diphospho)-2-C-methyl-D-erythritol + ADP (R05634, EC 2.7.1.148). Catalysed by 4-diphosphocytidyl-2-C-methyl-D-erythritol kinase: CNY67_06030.
Step 5: 2-Phospho-4-(cytidine 5'-diphospho)-2-C-methyl-D-erythritol <=> 2-C-Methyl-D-erythritol 2,4-cyclodiphosphate. 2-Phospho-4-(cytidine 5'-diphospho)-2-C-methyl-D-erythritol <=> 2-C-Methyl-D-erythritol 2,4-cyclodiphosphate + CMP (R05637, EC 4.6.1.12). Catalysed by 2-C-methyl-D-erythritol 4-phosphate cytidylyltransferase / 2-C-methyl-D-erythritol 2,4-cyclodiphosphate synthase: CNY67_08355.
Step 6: 2-C-Methyl-D-erythritol 2,4-cyclodiphosphate <=> 1-Hydroxy-2-methyl-2-butenyl 4-diphosphate. 2-C-Methyl-D-erythritol 2,4-cyclodiphosphate + 2 Reduced ferredoxin <=> 1-Hydroxy-2-methyl-2-butenyl 4-diphosphate + H2O + 2 Oxidized ferredoxin (R08689, EC 1.17.7.1). Catalysed by (E)-4-hydroxy-3-methylbut-2-enyl-diphosphate synthase: CNY67_05790. Alternatively: 1-Hydroxy-2-methyl-2-butenyl 4-diphosphate + H2O + Oxidized flavodoxin <=> 2-C-Methyl-D-erythritol 2,4-cyclodiphosphate + Reduced flavodoxin (R10859, EC 1.17.7.3). Catalysed by (E)-4-hydroxy-3-methylbut-2-enyl-diphosphate synthase: CNY67_05790.
Step 7: 1-Hydroxy-2-methyl-2-butenyl 4-diphosphate <=> Isopentenyl diphosphate. 1-Hydroxy-2-methyl-2-butenyl 4-diphosphate + 2 Reduced ferredoxin + 2 H+ <=> Isopentenyl diphosphate + 2 Oxidized ferredoxin + H2O (R05884, EC 1.17.7.4). Catalysed by 4-hydroxy-3-methylbut-2-en-1-yl diphosphate reductase: ispH (CNY67_01670).
Step 8: Isopentenyl diphosphate <=> Dimethylallyl diphosphate (R01123, EC 5.3.3.2). Catalysed by isopentenyl-diphosphate Delta-isomerase: CNY67_07990.

[Lysine biosynthesis, DAP aminotransferase pathway, aspartate => lysine (module M00527, complete in this genome)]
Step 1: L-Aspartate <=> 4-Phospho-L-aspartate. ATP + L-Aspartate <=> ADP + 4-Phospho-L-aspartate (R00480, EC 2.7.2.4). Catalysed by aspartate kinase: CNY67_07155.
Step 2: 4-Phospho-L-aspartate <=> L-Aspartate 4-semialdehyde. L-Aspartate 4-semialdehyde + Orthophosphate + NADP+ <=> 4-Phospho-L-aspartate + NADPH + H+ (R02291, EC 1.2.1.11). Catalysed by aspartate-semialdehyde dehydrogenase: CNY67_14610.
Step 3: L-Aspartate 4-semialdehyde <=> (2S,4S)-4-Hydroxy-2,3,4,5-tetrahydrodipicolinate. L-Aspartate 4-semialdehyde + Pyruvate <=> (2S,4S)-4-Hydroxy-2,3,4,5-tetrahydrodipicolinate + H2O (R10147, EC 4.3.3.7). Catalysed by 4-hydroxy-tetrahydrodipicolinate synthase: CNY67_02455.
Step 4: (2S,4S)-4-Hydroxy-2,3,4,5-tetrahydrodipicolinate <=> 2,3,4,5-Tetrahydrodipicolinate. 2,3,4,5-Tetrahydrodipicolinate + NAD+ + H2O <=> (2S,4S)-4-Hydroxy-2,3,4,5-tetrahydrodipicolinate + NADH + H+ (R04198, EC 1.17.1.8). Catalysed by 4-hydroxy-tetrahydrodipicolinate reductase: CNY67_06180. Alternatively: 2,3,4,5-Tetrahydrodipicolinate + NADP+ + H2O <=> (2S,4S)-4-Hydroxy-2,3,4,5-tetrahydrodipicolinate + NADPH + H+ (R04199, EC 1.17.1.8). Catalysed by 4-hydroxy-tetrahydrodipicolinate reductase: CNY67_06180.
Step 5: 2,3,4,5-Tetrahydrodipicolinate <=> LL-2,6-Diaminoheptanedioate. LL-2,6-Diaminoheptanedioate + 2-Oxoglutarate <=> 2,3,4,5-Tetrahydrodipicolinate + L-Glutamate + H2O (R07613, EC 2.6.1.83). Catalysed by LL-diaminopimelate aminotransferase: CNY67_07215.
Step 6: LL-2,6-Diaminoheptanedioate <=> meso-2,6-Diaminoheptanedioate (R02735, EC 5.1.1.7). Catalysed by diaminopimelate epimerase: CNY67_07210.
Step 7: meso-2,6-Diaminoheptanedioate <=> L-Lysine. meso-2,6-Diaminoheptanedioate <=> L-Lysine + CO2 (R00451, EC 4.1.1.20). Catalysed by diaminopimelate decarboxylase: lysA (CNY67_04965).

[Tryptophan biosynthesis, chorismate => tryptophan (module M00023, complete in this genome)]
Step 1: Chorismate <=> Anthranilate. Chorismate + Ammonia <=> Anthranilate + Pyruvate + H2O (R00985, EC 4.1.3.27). Catalysed by anthranilate synthase component I: CNY67_04980; anthranilate synthase/phosphoribosyltransferase: trpD (CNY67_04985). Alternatively: Chorismate + L-Glutamine <=> Anthranilate + Pyruvate + L-Glutamate (R00986, EC 4.1.3.27). Catalysed by anthranilate synthase component I: CNY67_04980; anthranilate synthase/phosphoribosyltransferase: trpD.
Step 2: Anthranilate <=> N-(5-Phospho-D-ribosyl)anthranilate. N-(5-Phospho-D-ribosyl)anthranilate + Diphosphate <=> Anthranilate + 5-Phospho-alpha-D-ribose 1-diphosphate (R01073, EC 2.4.2.18). Catalysed by anthranilate synthase/phosphoribosyltransferase: trpD.
Step 3: N-(5-Phospho-D-ribosyl)anthranilate <=> 1-(2-Carboxyphenylamino)-1-deoxy-D-ribulose 5-phosphate (R03509, EC 5.3.1.24). Catalysed by phosphoribosylanthranilate isomerase: CNY67_04995.
Step 4: 1-(2-Carboxyphenylamino)-1-deoxy-D-ribulose 5-phosphate <=> Indoleglycerol phosphate. 1-(2-Carboxyphenylamino)-1-deoxy-D-ribulose 5-phosphate <=> Indoleglycerol phosphate + CO2 + H2O (R03508, EC 4.1.1.48). Catalysed by indole-3-glycerol phosphate synthase: CNY67_04990.
Step 5: Indoleglycerol phosphate <=> L-Tryptophan. L-Serine + Indoleglycerol phosphate <=> L-Tryptophan + D-Glyceraldehyde 3-phosphate + H2O (R02722, EC 4.2.1.20). Catalysed by tryptophan synthase alpha chain: CNY67_05005; tryptophan synthase beta chain: trpB (CNY67_05000), trpB (CNY67_11360).

[Leucine biosynthesis, 2-oxoisovalerate => 2-oxoisocaproate (module M00432, complete in this genome)]
Step 1: 3-Methyl-2-oxobutanoic acid + Acetyl-CoA <=> alpha-Isopropylmalate. alpha-Isopropylmalate + CoA <=> Acetyl-CoA + 3-Methyl-2-oxobutanoic acid + H2O (R01213, EC 2.3.3.13). Catalysed by 2-isopropylmalate synthase: CNY67_11855.
Step 2: alpha-Isopropylmalate <=> (2R,3S)-3-Isopropylmalate. alpha-Isopropylmalate <=> 2-Isopropylmaleate + H2O (R03968, EC 4.2.1.33). Catalysed by 3-isopropylmalate/(R)-2-methylmalate dehydratase large subunit: CNY67_11850; 3-isopropylmalate/(R)-2-methylmalate dehydratase small subunit: leuD (CNY67_11845). Then: (2R,3S)-3-Isopropylmalate <=> 2-Isopropylmaleate + H2O (R04001, EC 4.2.1.33). Catalysed by 3-isopropylmalate/(R)-2-methylmalate dehydratase large subunit: CNY67_11850; 3-isopropylmalate/(R)-2-methylmalate dehydratase small subunit: leuD.
Step 3: (2R,3S)-3-Isopropylmalate => 4-Methyl-2-oxopentanoate. (2R,3S)-3-Isopropylmalate + NAD+ <=> (2S)-2-Isopropyl-3-oxosuccinate + NADH + H+ (R04426, EC 1.1.1.85). Catalysed by 3-isopropylmalate dehydrogenase: leuB (CNY67_11835). Then: 4-Methyl-2-oxopentanoate + CO2 <=> (2S)-2-Isopropyl-3-oxosuccinate (R01652). Non-enzymatic.

[dTDP-L-Rha biosynthesis, Glc-1P => dTDP-L-Rha (module M00793, complete in this genome)]
Step 1: D-Glucose 1-phosphate <=> dTDP-glucose. dTTP + D-Glucose 1-phosphate <=> Diphosphate + dTDP-glucose (R02328, EC 2.7.7.24). Catalysed by glucose-1-phosphate thymidylyltransferase: rfbA (CNY67_11635).
Step 2: dTDP-glucose <=> dTDP-4-oxo-6-deoxy-D-glucose. dTDP-glucose <=> dTDP-4-oxo-6-deoxy-D-glucose + H2O (R06513, EC 4.2.1.46). Catalysed by dTDP-glucose 4,6-dehydratase: CNY67_09305, rfbB (CNY67_11640).
Step 3: dTDP-4-oxo-6-deoxy-D-glucose <=> dTDP-4-dehydro-beta-L-rhamnose (R06514, EC 5.1.3.13). Catalysed by dTDP-4-dehydrorhamnose 3,5-epimerase: CNY67_09805, rfbC (CNY67_11630).
Step 4: dTDP-4-dehydro-beta-L-rhamnose <=> dTDP-L-rhamnose. dTDP-L-rhamnose + NADP+ <=> dTDP-4-dehydro-beta-L-rhamnose + NADPH + H+ (R02777, EC 1.1.1.133). Catalysed by dTDP-4-dehydrorhamnose reductase: rfbD (CNY67_07090).

[C10-C20 isoprenoid biosynthesis, bacteria (module M00364, complete in this genome)]
Step 1: Dimethylallyl diphosphate + Isopentenyl diphosphate <=> Geranyl diphosphate. Dimethylallyl diphosphate + Isopentenyl diphosphate <=> Diphosphate + Geranyl diphosphate (R01658, EC 2.5.1.1). Catalysed by geranylgeranyl diphosphate synthase, type II: CNY67_05815.
Step 2: Geranyl diphosphate + Isopentenyl diphosphate <=> trans,trans-Farnesyl diphosphate. Geranyl diphosphate + Isopentenyl diphosphate <=> Diphosphate + trans,trans-Farnesyl diphosphate (R02003, EC 2.5.1.10). Catalysed by geranylgeranyl diphosphate synthase, type II: CNY67_05815.
Step 3: trans,trans-Farnesyl diphosphate + Isopentenyl diphosphate <=> Geranylgeranyl diphosphate. trans,trans-Farnesyl diphosphate + Isopentenyl diphosphate <=> Diphosphate + Geranylgeranyl diphosphate (R02061, EC 2.5.1.29). Catalysed by geranylgeranyl diphosphate synthase, type II: CNY67_05815.

[Heme biosynthesis, archaea, siroheme => heme (module M00847, complete in this genome)]
Step 1: Siroheme <=> 12,18-Didecarboxysiroheme. Siroheme <=> 12,18-Didecarboxysiroheme + 2 CO2 (R12000, EC 4.1.1.111). Catalysed by siroheme decarboxylase: CNY67_02025, CNY67_13560.
Step 2: 12,18-Didecarboxysiroheme <=> Fe-coproporphyrin III (R12001). Catalysed by Fe-coproporphyrin III synthase: ahbC (CNY67_13545).
Step 3: Fe-coproporphyrin III <=> Heme. Fe-coproporphyrin III + 2 S-Adenosyl-L-methionine <=> Heme + 2 CO2 + 2 5'-Deoxyadenosine + 2 L-Methionine (R12002, EC 1.3.98.6). Catalysed by AdoMet-dependent heme synthase: ahbD (CNY67_13555).

[Cysteine biosynthesis, serine => cysteine (module M00021, complete in this genome)]
Step 1: L-Serine <=> O-Acetyl-L-serine. L-Serine + Acetyl-CoA <=> O-Acetyl-L-serine + CoA (R00586, EC 2.3.1.30). Catalysed by serine O-acetyltransferase: CNY67_13600.
Step 2: O-Acetyl-L-serine + Hydrogen sulfide <=> L-Cysteine. O-Acetyl-L-serine + Hydrogen sulfide <=> L-Cysteine + Acetate (R00897, EC 2.5.1.47). Catalysed by cysteine synthase: cysK (CNY67_00835).

[Histidine biosynthesis, PRPP => histidine (module M00026, partly present)]
Step 1: 5-Phospho-alpha-D-ribose 1-diphosphate <=> 1-(5-Phospho-D-ribosyl)-ATP. 1-(5-Phospho-D-ribosyl)-ATP + Diphosphate <=> ATP + 5-Phospho-alpha-D-ribose 1-diphosphate (R01071, EC 2.4.2.17). Catalysed by ATP phosphoribosyltransferase: CNY67_12690.
Step 2: 1-(5-Phospho-D-ribosyl)-ATP <=> Phosphoribosyl-AMP. Reaction R04035. No gene is listed for this step.
Step 3: Phosphoribosyl-AMP <=> 5-(5-Phospho-D-ribosylaminoformimino)-1-(5-phosphoribosyl)-imidazole-4-carboxamide. Phosphoribosyl-AMP + H2O <=> 5-(5-Phospho-D-ribosylaminoformimino)-1-(5-phosphoribosyl)-imidazole-4-carboxamide (R04037, EC 3.5.4.19). Catalysed by phosphoribosyl-AMP cyclohydrolase: CNY67_12695.
Step 4: 5-(5-Phospho-D-ribosylaminoformimino)-1-(5-phosphoribosyl)-imidazole-4-carboxamide <=> N-(5'-Phospho-D-1'-ribulosylformimino)-5-amino-1-(5''-phospho-D-ribosyl)-4-imidazolecarboxamide (R04640, EC 5.3.1.16). Catalysed by phosphoribosylformimino-5-aminoimidazole carboxamide ribotide isomerase: hisA (CNY67_03360).
Step 5: N-(5'-Phospho-D-1'-ribulosylformimino)-5-amino-1-(5''-phospho-D-ribosyl)-4-imidazolecarboxamide <=> D-erythro-1-(Imidazol-4-yl)glycerol 3-phosphate. N-(5'-Phospho-D-1'-ribulosylformimino)-5-amino-1-(5''-phospho-D-ribosyl)-4-imidazolecarboxamide + L-Glutamine <=> D-erythro-1-(Imidazol-4-yl)glycerol 3-phosphate + 1-(5'-Phosphoribosyl)-5-amino-4-imidazolecarboxamide + L-Glutamate (R04558, EC 4.3.2.10). Catalysed by imidazole glycerol-phosphate synthase subunit HisF: CNY67_00510; imidazole glycerol-phosphate synthase subunit HisH: CNY67_00505.
Step 6: D-erythro-1-(Imidazol-4-yl)glycerol 3-phosphate <=> 3-(Imidazol-4-yl)-2-oxopropyl phosphate. D-erythro-1-(Imidazol-4-yl)glycerol 3-phosphate <=> 3-(Imidazol-4-yl)-2-oxopropyl phosphate + H2O (R03457, EC 4.2.1.19). Catalysed by imidazoleglycerol-phosphate dehydratase: CNY67_03370.
Step 7: 3-(Imidazol-4-yl)-2-oxopropyl phosphate <=> L-Histidinol phosphate. L-Histidinol phosphate + 2-Oxoglutarate <=> 3-(Imidazol-4-yl)-2-oxopropyl phosphate + L-Glutamate (R03243, EC 2.6.1.9). Catalysed by histidinol-phosphate aminotransferase: hisC (CNY67_10430).
Step 8: L-Histidinol phosphate <=> L-Histidinol. L-Histidinol phosphate + H2O <=> L-Histidinol + Orthophosphate (R03013, EC 3.1.3.15). Catalysed by histidinol-phosphatase (PHP family): CNY67_02205, CNY67_12730.
Step 9: L-Histidinol <=> L-Histidinal. L-Histidinol + NAD+ <=> L-Histidinal + NADH + H+ (R03012, EC 1.1.1.23). Catalysed by histidinol dehydrogenase: hisD (CNY67_06430).
Step 10: L-Histidinal <=> L-Histidine. L-Histidinal + H2O + NAD+ <=> L-Histidine + NADH + H+ (R01163, EC 1.1.1.23). Catalysed by histidinol dehydrogenase: hisD.

[Riboflavin biosynthesis, plants and bacteria, GTP => riboflavin/FMN/FAD (module M00125, partly present)]
Step 1: GTP <=> 2,5-Diamino-6-(5-phospho-D-ribosylamino)pyrimidin-4(3H)-one. GTP + 4 H2O <=> Formate + 2,5-Diamino-6-(5-phospho-D-ribosylamino)pyrimidin-4(3H)-one + 2 Orthophosphate (R00425, EC 3.5.4.25). Catalysed by 3,4-dihydroxy 2-butanone 4-phosphate synthase / GTP cyclohydrolase II: CNY67_01405.
Step 2: 2,5-Diamino-6-(5-phospho-D-ribosylamino)pyrimidin-4(3H)-one <=> 5-Amino-6-(5'-phosphoribosylamino)uracil. 2,5-Diamino-6-(5-phospho-D-ribosylamino)pyrimidin-4(3H)-one + H2O <=> 5-Amino-6-(5'-phosphoribosylamino)uracil + Ammonia (R03459, EC 3.5.4.26). Catalysed by diaminohydroxyphosphoribosylaminopyrimidine deaminase / 5-amino-6-(5-phosphoribosylamino)uracil reductase: ribD (CNY67_04840).
Step 3: 5-Amino-6-(5'-phosphoribosylamino)uracil <=> 5-Amino-6-(5'-phospho-D-ribitylamino)uracil. 5-Amino-6-(5'-phospho-D-ribitylamino)uracil + NADP+ <=> 5-Amino-6-(5'-phosphoribosylamino)uracil + NADPH + H+ (R03458, EC 1.1.1.193). Catalysed by diaminohydroxyphosphoribosylaminopyrimidine deaminase / 5-amino-6-(5-phosphoribosylamino)uracil reductase: ribD.
Step 4: 5-Amino-6-(5'-phospho-D-ribitylamino)uracil <=> 5-Amino-6-(1-D-ribitylamino)uracil. Reaction R07280. No gene is listed for this step.
Step 5: New starting compound: D-Ribulose 5-phosphate <=> L-3,4-Dihydroxybutan-2-one 4-phosphate. D-Ribulose 5-phosphate <=> L-3,4-Dihydroxybutan-2-one 4-phosphate + Formate (R07281, EC 4.1.99.12). Catalysed by 3,4-dihydroxy 2-butanone 4-phosphate synthase: ribB (CNY67_15000); 3,4-dihydroxy 2-butanone 4-phosphate synthase / GTP cyclohydrolase II: CNY67_01405.
Step 6: 5-Amino-6-(1-D-ribitylamino)uracil + L-3,4-Dihydroxybutan-2-one 4-phosphate <=> 6,7-Dimethyl-8-(D-ribityl)lumazine. 5-Amino-6-(1-D-ribitylamino)uracil + L-3,4-Dihydroxybutan-2-one 4-phosphate <=> 6,7-Dimethyl-8-(D-ribityl)lumazine + 2 H2O + Orthophosphate (R04457, EC 2.5.1.78). Catalysed by 6,7-dimethyl-8-ribityllumazine synthase: CNY67_04830.
Step 7: 6,7-Dimethyl-8-(D-ribityl)lumazine <=> Riboflavin. 2 6,7-Dimethyl-8-(D-ribityl)lumazine <=> Riboflavin + 5-Amino-6-(1-D-ribitylamino)uracil (R00066, EC 2.5.1.9). Catalysed by riboflavin synthase: CNY67_04835.
Step 8: Riboflavin <=> FMN. ATP + Riboflavin <=> ADP + FMN (R00549, EC 2.7.1.26). Catalysed by riboflavin kinase / FMN adenylyltransferase: CNY67_12710.
Step 9: FMN <=> FAD. ATP + FMN <=> Diphosphate + FAD (R00161, EC 2.7.7.2). Catalysed by riboflavin kinase / FMN adenylyltransferase: CNY67_12710.

[Siroheme biosynthesis, glutamyl-tRNA => siroheme (module M00846, partly present)]
Step 1: L-Glutamyl-tRNA(Glu) <=> (S)-4-Amino-5-oxopentanoate. L-Glutamyl-tRNA(Glu) + NADPH + H+ <=> (S)-4-Amino-5-oxopentanoate + tRNA(Glu) + NADP+ (R04109, EC 1.2.1.70). Catalysed by glutamyl-tRNA reductase: CNY67_05835.
Step 2: (S)-4-Amino-5-oxopentanoate <=> 5-Aminolevulinate. 5-Aminolevulinate <=> (S)-4-Amino-5-oxopentanoate (R02272, EC 5.4.3.8). Catalysed by glutamate-1-semialdehyde 2,1-aminomutase: hemL (CNY67_02030).
Step 3: 5-Aminolevulinate <=> Porphobilinogen. 2 5-Aminolevulinate <=> Porphobilinogen + 2 H2O (R00036, EC 4.2.1.24). Catalysed by porphobilinogen synthase: CNY67_13550.
Step 4: Porphobilinogen <=> Hydroxymethylbilane. 4 Porphobilinogen + H2O <=> Hydroxymethylbilane + 4 Ammonia (R00084, EC 2.5.1.61). Catalysed by hydroxymethylbilane synthase: CNY67_07270.
Step 5: Hydroxymethylbilane <=> Uroporphyrinogen III. Hydroxymethylbilane <=> Uroporphyrinogen III + H2O (R03165, EC 4.2.1.75). Catalysed by uroporphyrinogen III methyltransferase / synthase: cobA (CNY67_01035).
Step 6: Uroporphyrinogen III <=> Precorrin 2. 2 S-Adenosyl-L-methionine + Uroporphyrinogen III <=> 2 S-Adenosyl-L-homocysteine + Precorrin 2 (R03194, EC 2.1.1.107). Catalysed by uroporphyrinogen III methyltransferase / synthase: cobA.
Step 7: Precorrin 2 <=> Sirohydrochlorin. Precorrin 2 + NAD+ <=> Sirohydrochlorin + NADH + H+ (R03947, EC 1.3.1.76). Catalysed by precorrin-2 dehydrogenase: CNY67_05845.
Step 8: Sirohydrochlorin <=> Siroheme. Reaction R02864. No gene is listed for this step.

[Threonine biosynthesis, aspartate => homoserine => threonine (module M00018, partly present)]
Step 1: L-Aspartate <=> 4-Phospho-L-aspartate. Reaction R00480 (CNY67_07155), as in step 1 of module M00527.
Step 2: 4-Phospho-L-aspartate <=> L-Aspartate 4-semialdehyde. Reaction R02291 (CNY67_14610), as in step 2 of module M00527.
Step 3: L-Aspartate 4-semialdehyde <=> L-Homoserine. L-Homoserine + NAD+ <=> L-Aspartate 4-semialdehyde + NADH + H+ (R01773, EC 1.1.1.3). Catalysed by homoserine dehydrogenase: CNY67_15125. Alternatively: L-Homoserine + NADP+ <=> L-Aspartate 4-semialdehyde + NADPH + H+ (R01775, EC 1.1.1.3). Catalysed by homoserine dehydrogenase: CNY67_15125.
Step 4: L-Homoserine <=> O-Phospho-L-homoserine. Reaction R01771. No gene is listed for this step.
Step 5: O-Phospho-L-homoserine <=> L-Threonine. O-Phospho-L-homoserine + H2O <=> L-Threonine + Orthophosphate (R01466, EC 4.2.3.1). Catalysed by threonine synthase: thrC (CNY67_00580).

[Ornithine-ammonia cycle (module M00978, partly present)]
Step 1: Ammonia <=> L-Glutamine. ATP + L-Glutamate + Ammonia <=> ADP + Orthophosphate + L-Glutamine (R00253, EC 6.3.1.2). Catalysed by glutamine synthetase: CNY67_04975, CNY67_07200.
Step 2: L-Glutamine <=> Carbamoyl phosphate. 2 ATP + L-Glutamine + HCO3- + H2O <=> 2 ADP + Orthophosphate + L-Glutamate + Carbamoyl phosphate (R00575, EC 6.3.5.5). Catalysed by carbamoyl-phosphate synthase large subunit: carB (CNY67_06630); carbamoyl-phosphate synthase small subunit: CNY67_06635.
Step 3: Carbamoyl phosphate <=> L-Citrulline. Carbamoyl phosphate + L-Ornithine <=> Orthophosphate + L-Citrulline (R01398, EC 2.1.3.3). Catalysed by ornithine carbamoyltransferase: argF (CNY67_04520), CNY67_07570.
Step 4: L-Citrulline <=> N-(L-Arginino)succinate. ATP + L-Citrulline + L-Aspartate <=> AMP + Diphosphate + N-(L-Arginino)succinate (R01954, EC 6.3.4.5). Catalysed by argininosuccinate synthase: CNY67_06625.
Step 5: N-(L-Arginino)succinate <=> L-Arginine. N-(L-Arginino)succinate <=> Fumarate + L-Arginine (R01086, EC 4.3.2.1). Catalysed by argininosuccinate lyase: argH (CNY67_06620).
Step 6: L-Arginine <=> CO2 + Ammonia. Reaction R13308. No gene is listed for this step.

[Shikimate pathway, phosphoenolpyruvate + erythrose-4P => chorismate (module M00022, partly present)]
Step 1: Phosphoenolpyruvate + D-Erythrose 4-phosphate <=> 2-Dehydro-3-deoxy-D-arabino-heptonate 7-phosphate. Reaction R01826. No gene is listed for this step.
Step 2: 2-Dehydro-3-deoxy-D-arabino-heptonate 7-phosphate <=> 3-Dehydroquinate. Reaction R03083. No gene is listed for this step.
Step 3: 3-Dehydroquinate <=> 3-Dehydroshikimate. 3-Dehydroquinate <=> 3-Dehydroshikimate + H2O (R03084, EC 4.2.1.10). Catalysed by 3-dehydroquinate dehydratase II: aroQ (CNY67_01595).
Step 4: 3-Dehydroshikimate <=> Shikimate. Reaction R02413. No gene is listed for this step.
Step 5: Shikimate <=> Shikimate 3-phosphate. ATP + Shikimate <=> ADP + Shikimate 3-phosphate (R02412, EC 2.7.1.71). Catalysed by shikimate kinase: CNY67_01175, CNY67_02270.
Step 6: Shikimate 3-phosphate <=> 5-O-(1-Carboxyvinyl)-3-phosphoshikimate. Phosphoenolpyruvate + Shikimate 3-phosphate <=> Orthophosphate + 5-O-(1-Carboxyvinyl)-3-phosphoshikimate (R03460, EC 2.5.1.19). Catalysed by 3-phosphoshikimate 1-carboxyvinyltransferase: CNY67_12550.
Step 7: 5-O-(1-Carboxyvinyl)-3-phosphoshikimate <=> Chorismate. 5-O-(1-Carboxyvinyl)-3-phosphoshikimate <=> Chorismate + Orthophosphate (R01714, EC 4.2.3.5). Catalysed by chorismate synthase: CNY67_14990.

[Pantothenate biosynthesis, valine/L-aspartate => pantothenate (module M00119, partly present)]
Step 1: L-Valine <=> 3-Methyl-2-oxobutanoic acid. Reaction R01214 (CNY67_01370, CNY67_14615), as in step 5 of module M00019.
Step 2: 3-Methyl-2-oxobutanoic acid <=> 2-Dehydropantoate. 5,10-Methylenetetrahydrofolate + 3-Methyl-2-oxobutanoic acid + H2O <=> Tetrahydrofolate + 2-Dehydropantoate (R01226, EC 2.1.2.11). Catalysed by 3-methyl-2-oxobutanoate hydroxymethyltransferase: panB (CNY67_00410).
Step 3: 2-Dehydropantoate <=> (R)-Pantoate. Reaction R02472. No gene is listed for this step.
Step 4: New starting compound: L-Aspartate <=> beta-Alanine. L-Aspartate <=> beta-Alanine + CO2 (R00489, EC 4.1.1.11, 4.1.1.15). Catalysed by aspartate 1-decarboxylase: CNY67_07515; glutamate decarboxylase: CNY67_00245.
Step 5: (R)-Pantoate + beta-Alanine <=> Pantothenate. ATP + (R)-Pantoate + beta-Alanine <=> AMP + Diphosphate + Pantothenate (R02473, EC 6.3.2.1). Catalysed by pantoate--beta-alanine ligase: CNY67_14980.

[Further reactions]
* trans-Anhydromevalonate 5-phosphate <=> Isopentenyl phosphate. trans-Anhydromevalonate 5-phosphate <=> Isopentenyl phosphate + CO2 (R12895, EC 4.1.1.126). Catalysed by flavin prenyltransferase: CNY67_14935.
* Chorismate <=> Isochorismate (R01717, EC 5.4.4.2). Catalysed by salicylate biosynthesis isochorismate synthase: CNY67_08830.
* L-Glutamate <=> L-Glutamyl-tRNA(Glu). tRNA(Glu) + L-Glutamate + ATP <=> L-Glutamyl-tRNA(Glu) + Diphosphate + AMP (R05578, EC 6.1.1.17). Catalysed by glutamyl-tRNA synthetase: CNY67_03610, CNY67_14075.
* 2-Phosphoglycolate <=> Glycolate. 2-Phosphoglycolate + H2O <=> Glycolate + Orthophosphate (R01334, EC 3.1.3.18). Catalysed by phosphoglycolate phosphatase: CNY67_02695, CNY67_07145, CNY67_07565.
* Glycolate + Oxygen <=> Glyoxylate + Hydrogen peroxide (R00475, EC 1.1.3.15). Catalysed by glycolate dehydrogenase FAD-linked subunit: CNY67_02160, CNY67_09770; glycolate dehydrogenase iron-sulfur subunit: CNY67_02165, CNY67_09765.
* Hydrogen peroxide <=> Oxygen. 2 Hydrogen peroxide <=> Oxygen + 2 H2O (R00009, EC 1.11.1.6). Catalysed by catalase: CNY67_09490.
* Glyoxylate + L-Glutamate <=> 2-Oxoglutarate + Glycine. Glycine + 2-Oxoglutarate <=> Glyoxylate + L-Glutamate (R00372, EC 2.6.1.44). Catalysed by alanine-glyoxylate transaminase / serine-glyoxylate transaminase / serine-pyruvate transaminase: CNY67_11050.
* Glycine <=> L-Serine. 5,10-Methylenetetrahydrofolate + Glycine + H2O <=> Tetrahydrofolate + L-Serine (R00945, EC 2.1.2.1). Catalysed by glycine hydroxymethyltransferase: glyA (CNY67_04855).
* L-Serine + Glyoxylate <=> Hydroxypyruvate + Glycine (R00588, EC 2.6.1.45). Catalysed by alanine-glyoxylate transaminase / serine-glyoxylate transaminase / serine-pyruvate transaminase: CNY67_11050.
* Hydroxypyruvate <=> D-Glycerate. D-Glycerate + NAD+ <=> Hydroxypyruvate + NADH + H+ (R01388, EC 1.1.1.26, 1.1.1.29). Catalysed by glyoxylate reductase: CNY67_05150; glycerate dehydrogenase: CNY67_09920.
* Glycine <=> Ammonia. Glycine + Tetrahydrofolate + NAD+ <=> 5,10-Methylenetetrahydrofolate + Ammonia + CO2 + NADH + H+ (R01221, EC 1.4.1.27). Catalysed by glycine cleavage system P protein (glycine dehydrogenase) subunit 1: CNY67_10295; glycine cleavage system P protein (glycine dehydrogenase) subunit 2: CNY67_10290; dihydrolipoyl dehydrogenase: lpdA (CNY67_00845), CNY67_09265, lpdA (CNY67_15330); glycine cleavage system T protein (aminomethyltransferase): gcvT (CNY67_10305); glycine cleavage system H protein: gcvH (CNY67_00850), gcvH (CNY67_09270), gcvH (CNY67_10300), gcvH (CNY67_15335).
* Demethylmenaquinol <=> Menaquinol. Demethylmenaquinol + S-Adenosyl-L-methionine <=> Menaquinol + S-Adenosyl-L-homocysteine (R09736, EC 2.1.1.163). Catalysed by demethylmenaquinone methyltransferase / 2-methoxy-6-polyprenyl-1,4-benzoquinol methylase: CNY67_02645.
* 4-Hydroxybenzoate + all-trans-Polyprenyl diphosphate <=> 4-Hydroxy-3-polyprenylbenzoate. all-trans-Polyprenyl diphosphate + 4-Hydroxybenzoate <=> 4-Hydroxy-3-polyprenylbenzoate + Diphosphate (R05000, EC 2.5.1.39). Catalysed by 4-hydroxybenzoate polyprenyltransferase: CNY67_10995.
* 4-Hydroxy-3-polyprenylbenzoate <=> 2-Polyprenylphenol. 2-Polyprenylphenol + CO2 <=> 4-Hydroxy-3-polyprenylbenzoate (R04985, EC 4.1.1.98). Catalysed by 4-hydroxy-3-polyprenylbenzoate decarboxylase: CNY67_10480; flavin prenyltransferase: CNY67_14935.
* 2-Methoxy-6-all-trans-polyprenyl-1,4-benzoquinol <=> 5-Methoxy-2-methyl-3-(all-trans-polyprenyl)benzene-1,4-diol. S-Adenosyl-L-methionine + 2-Methoxy-6-all-trans-polyprenyl-1,4-benzoquinol <=> S-Adenosyl-L-homocysteine + 5-Methoxy-2-methyl-3-(all-trans-polyprenyl)benzene-1,4-diol (R09737, EC 2.1.1.201). Catalysed by demethylmenaquinone methyltransferase / 2-methoxy-6-polyprenyl-1,4-benzoquinol methylase: CNY67_02645.
* D-Fructose 6-phosphate <=> D-Mannose 6-phosphate. D-Mannose 6-phosphate <=> D-Fructose 6-phosphate (R00772, EC 5.3.1.8). Catalysed by mannose-1-phosphate guanylyltransferase / mannose-6-phosphate isomerase: CNY67_13005.
* D-Mannose 1-phosphate <=> GDP-mannose. GTP + D-Mannose 1-phosphate <=> Diphosphate + GDP-mannose (R00885, EC 2.7.7.13). Catalysed by mannose-1-phosphate guanylyltransferase / mannose-6-phosphate isomerase: CNY67_13005.
* Anthraniloyl-CoA <=> 2-Methylquinolin-4-ol. Anthraniloyl-CoA + 2 Malonyl-CoA <=> 2-Methylquinolin-4-ol + 3 CO2 + 3 CoA (R12049, EC 2.3.1.-). Catalysed by acyl carrier protein: CNY67_04865.
* Indoleglycerol phosphate <=> Indole. Indoleglycerol phosphate <=> Indole + D-Glyceraldehyde 3-phosphate (R02340, EC 4.2.1.20). Catalysed by tryptophan synthase alpha chain: CNY67_05005; tryptophan synthase beta chain: trpB.
* L-Methionine <=> S-Adenosyl-L-methionine. Orthophosphate + Diphosphate + S-Adenosyl-L-methionine <=> ATP + L-Methionine + H2O (R00177, EC 2.5.1.6). Catalysed by S-adenosylmethionine synthetase: CNY67_14985.
